iZM4_478 (danlab-uw/zmRBA): Tyrosine, Tryptophan, and Phenylalanine Metabolism
Organism: Zymomonas mobilis subsp. mobilis ZM4 = ATCC 31821
19 reactions and 21 genes.

- D-Erythrose 4-phosphate + H2O + Phosphoenolpyruvate → 2-Dehydro-3-deoxy-D-arabino-heptonate 7-phosphate + Phosphate in the cytoplasm. 3-deoxy-D-arabino-heptulosonate 7-phosphate synthetase (EC 2.5.1.54), encoded by ZMO0187.
- 2-Dehydro-3-deoxy-D-arabino-heptonate 7-phosphate → 3-Dehydroquinate + Phosphate in the cytoplasm. 3-dehydroquinate synthase (EC 4.2.3.4), encoded by ZMO0593.
- 3-Dehydroquinate → 3-Dehydroshikimate + H2O in the cytoplasm. 3-dehydroquinate dehydratase, irreversible (EC 4.2.1.10), encoded by ZMO0737.
- 3-Dehydroshikimate + H+ + NADPH ⇌ NADP+ + Shikimate in the cytoplasm. shikimate dehydrogenase (EC 1.1.1.25), encoded by ZMO0041.
- ATP + Shikimate → ADP + H+ + Shikimate 5-phosphate in the cytoplasm. shikimate kinase (EC 2.7.1.71), encoded by ZMO0594.
- Phosphoenolpyruvate + Shikimate 5-phosphate ⇌ 5-O-(1-Carboxyvinyl)-3-phosphoshikimate + Phosphate in the cytoplasm. 3-phosphoshikimate 1-carboxyvinyltransferase (EC 2.5.1.19), encoded by ZMO1796.
- 5-O-(1-Carboxyvinyl)-3-phosphoshikimate → chorismate + Phosphate in the cytoplasm. chorismate synthase (EC 4.2.3.5), encoded by ZMO1693.
- chorismate + L-Glutamine → Anthranilate + L-Glutamate + H+ + Pyruvate in the cytoplasm. anthranilate synthase (EC 4.1.3.27), encoded by ZMO0201 and ZMO0468.
- Anthranilate + 5-Phospho-alpha-D-ribose 1-diphosphate → Diphosphate + N-(5-Phospho-D-ribosyl)anthranilate in the cytoplasm. anthranilate phosphoribosyltransferase (EC 2.4.2.18), encoded by ZMO0200.
- N-(5-Phospho-D-ribosyl)anthranilate → 1-(2-Carboxyphenylamino)-1-deoxy-D-ribulose 5-phosphate in the cytoplasm. phosphoribosylanthranilate isomerase (irreversible) (EC 5.3.1.24), encoded by ZMO0586.
- 1-(2-Carboxyphenylamino)-1-deoxy-D-ribulose 5-phosphate + H+ → C'-(3-Indolyl)-glycerol 3-phosphate + CO2 + H2O in the cytoplasm. indole-3-glycerol-phosphate synthase (EC 4.1.1.48), encoded by ZMO0545.
- C'-(3-Indolyl)-glycerol 3-phosphate + L-Serine → Glyceraldehyde 3-phosphate + H2O + L-Tryptophan in the cytoplasm. tryptophan synthase (indoleglycerol phosphate) (EC 4.2.1.20), encoded by ZMO0584 and ZMO0585.
- C'-(3-Indolyl)-glycerol 3-phosphate → Glyceraldehyde 3-phosphate + Indole in the cytoplasm. tryptophan synthase (indoleglycerol phosphate) (EC 4.2.1.20), encoded by ZMO0584 and ZMO0585.
- Indole + L-Serine → H2O + L-Tryptophan in the cytoplasm. tryptophan synthase (indole) (EC 4.2.1.20), encoded by ZMO0584 and ZMO0585.
- 2-Oxoglutarate + L-Phenylalanine ⇌ L-Glutamate + Phenylpyruvate in the cytoplasm. phenylalanine transaminase (EC 2.6.1.58), encoded by ZMO0913.
- 2-Oxoglutarate + L-Tyrosine ⇌ 3-(4-Hydroxyphenyl)pyruvate + L-Glutamate in the cytoplasm. tyrosine transaminase (EC 2.6.1.5), encoded by ZMO0937 or ZMO0342 or ZMO0421.
- chorismate → Prephenate in the cytoplasm. chorismate mutase (EC 5.4.99.5), encoded by ZMO0563.
- NAD+ + Prephenate → 3-(4-Hydroxyphenyl)pyruvate + CO2 + NADH in the cytoplasm. prephenate dehydrogenase (EC 1.3.1.12), encoded by ZMO0420.
- H+ + Prephenate → CO2 + H2O + Phenylpyruvate in the cytoplasm. prephenate dehydratase (EC 4.2.1.51), encoded by ZMO1678.

Genes: ZMO0200, ZMO0201, ZMO0468, ZMO0563, ZMO1693, ZMO0187, ZMO0593, ZMO0737, ZMO0545, ZMO0913, ZMO0420, ZMO1678, ZMO0586, ZMO1796, ZMO0041, ZMO0594, ZMO0584, ZMO0585, ZMO0937, ZMO0342, ZMO0421